A KEGG organism pathway
Organism: Shewanella baltica OS117 (Prokaryotes > Bacteria > other Gammaproteobacteria > Shewanella)
Derived from the reference map by orthology, which does not show that the pathway is active here.

Reaction sequence 1
1) Pyruvate + Thiamin diphosphate => 2-(alpha-Hydroxyethyl)thiamine diphosphate. Pyruvate + Thiamin diphosphate <=> 2-(alpha-Hydroxyethyl)thiamine diphosphate + CO2 (R00014, EC 1.2.4.1). Catalysed by pyruvate dehydrogenase E1 component: Sbal117_4072.
2) 2-(alpha-Hydroxyethyl)thiamine diphosphate + Enzyme N6-(lipoyl)lysine <=> [Dihydrolipoyllysine-residue acetyltransferase] S-acetyldihydrolipoyllysine + Thiamin diphosphate (R03270, EC 1.2.4.1). Catalysed by pyruvate dehydrogenase E1 component: Sbal117_4072.
3) [Dihydrolipoyllysine-residue acetyltransferase] S-acetyldihydrolipoyllysine <=> Acetyl-CoA + Enzyme N6-(dihydrolipoyl)lysine. Acetyl-CoA + Enzyme N6-(dihydrolipoyl)lysine <=> CoA + [Dihydrolipoyllysine-residue acetyltransferase] S-acetyldihydrolipoyllysine (R02569, EC 2.3.1.12). Catalysed by pyruvate dehydrogenase E2 component (dihydrolipoyllysine-residue acetyltransferase): Sbal117_4071.
- Alternative to steps 1-3: Pyruvate => Acetyl-CoA. Pyruvate + CoA + NAD+ <=> Acetyl-CoA + CO2 + NADH + H+ (R00209, EC 1.2.1.104). Catalysed by pyruvate dehydrogenase E1 component: Sbal117_4072; dihydrolipoyl dehydrogenase: Sbal117_4070; pyruvate dehydrogenase E2 component (dihydrolipoyllysine-residue acetyltransferase): Sbal117_4071.
4) Enzyme N6-(dihydrolipoyl)lysine <=> Enzyme N6-(lipoyl)lysine. Enzyme N6-(dihydrolipoyl)lysine + NAD+ <=> Enzyme N6-(lipoyl)lysine + NADH + H+ (R07618, EC 1.8.1.4). Catalysed by dihydrolipoyl dehydrogenase: Sbal117_4070.

Reaction sequence 2
1) Acetyl-CoA <=> Acetyl phosphate. Acetyl-CoA + Orthophosphate <=> CoA + Acetyl phosphate (R00230, EC 2.3.1.8). Catalysed by phosphate acetyltransferase: Sbal117_2807.
2) Acetyl phosphate <=> Acetate. ATP + Acetate <=> ADP + Acetyl phosphate (R00315, EC 2.7.2.1). Catalysed by acetate kinase: Sbal117_2806.

Reaction sequence 3
1) Phosphoenolpyruvate + CO2 => Oxaloacetate. Orthophosphate + Oxaloacetate <=> H2O + Phosphoenolpyruvate + CO2 (R00345, EC 4.1.1.31). Catalysed by phosphoenolpyruvate carboxylase: Sbal117_4281.
2) Oxaloacetate <=> (S)-Malate. (S)-Malate + NAD+ <=> Oxaloacetate + NADH + H+ (R00342, EC 1.1.1.37). Catalysed by malate dehydrogenase: Sbal117_0746.

Further reactions
- (S)-Malate <=> Pyruvate + CO2. (S)-Malate + NADP+ <=> Pyruvate + CO2 + NADPH + H+ (R00216, EC 1.1.1.40). Catalysed by malate dehydrogenase (oxaloacetate-decarboxylating)(NADP+): Sbal117_3999.
- Pyruvate <=> Phosphoenolpyruvate. ATP + Pyruvate + H2O <=> AMP + Phosphoenolpyruvate + Orthophosphate (R00199, EC 2.7.9.2). Catalysed by pyruvate, water dikinase: Sbal117_2624.
- Phosphoenolpyruvate => Pyruvate. ATP + Pyruvate <=> ADP + Phosphoenolpyruvate (R00200, EC 2.7.1.40). Catalysed by pyruvate kinase: Sbal117_2366.
- Acetyl phosphate => Acetate. Acetyl phosphate + H2O <=> Acetate + Orthophosphate (R00317, EC 3.6.1.7). Catalysed by acylphosphatase: Sbal117_2542.
- Acetyl-CoA + Formate <=> Pyruvate. Acetyl-CoA + Formate <=> CoA + Pyruvate (R00212, EC 2.3.1.54). Catalysed by formate C-acetyltransferase: Sbal117_2803.
- Acetate <=> Acetyl adenylate. ATP + Acetate <=> Diphosphate + Acetyl adenylate (R00316, EC 6.2.1.1). Catalysed by acetyl-CoA synthetase: Sbal117_1869.
- Acetyl adenylate <=> Acetyl-CoA. Acetyl adenylate + CoA <=> AMP + Acetyl-CoA (R00236, EC 6.2.1.1). Catalysed by acetyl-CoA synthetase: Sbal117_1869.
- Acetyl-CoA => Acetoacetyl-CoA. 2 Acetyl-CoA <=> CoA + Acetoacetyl-CoA (R00238, EC 2.3.1.9). Catalysed by acetyl-CoA C-acetyltransferase: Sbal117_1605.
- Acetyl-CoA => (S)-Malate. (S)-Malate + CoA <=> Acetyl-CoA + H2O + Glyoxylate (R00472, EC 2.3.3.9). Catalysed by malate synthase: Sbal117_1420.
- (S)-Malate <=> Pyruvate. (S)-Malate + NAD+ <=> Pyruvate + CO2 + NADH + H+ (R00214, EC 1.1.1.38). Catalysed by malate dehydrogenase (oxaloacetate-decarboxylating): Sbal117_0815.
- Pyruvate => Acetate. Pyruvate + Ubiquinone + H2O <=> Acetate + Ubiquinol + CO2 (R03145, EC 1.2.5.1). Catalysed by pyruvate dehydrogenase (quinone): Sbal117_2420.
- Acetyl-CoA => Malonyl-CoA. ATP + Acetyl-CoA + HCO3- <=> ADP + Orthophosphate + Malonyl-CoA (R00742, EC 6.4.1.2). Catalysed by acetyl-CoA carboxylase biotin carboxyl carrier protein: Sbal117_0572.
- Acetyl-CoA => alpha-Isopropylmalate. alpha-Isopropylmalate + CoA <=> Acetyl-CoA + 3-Methyl-2-oxobutanoic acid + H2O (R01213, EC 2.3.3.13). Catalysed by 2-isopropylmalate synthase: Sbal117_0489.
- (R)-Lactate => Pyruvate. (R)-Lactate + Acceptor <=> Pyruvate + Reduced acceptor (R00297, EC 1.1.99.6). Catalysed by D-lactate dehydrogenase: Sbal117_1460.
- (R)-Lactate <=> Pyruvate. (R)-Lactate + NAD+ <=> Pyruvate + NADH + H+ (R00704, EC 1.1.1.28). Catalysed by D-lactate dehydrogenase: Sbal117_0954.
- Oxaloacetate <=> Phosphoenolpyruvate. ATP + Oxaloacetate <=> ADP + Phosphoenolpyruvate + CO2 (R00341, EC 4.1.1.49). Catalysed by phosphoenolpyruvate carboxykinase (ATP): Sbal117_4379.
- Phosphoenolpyruvate => Pyruvate. Nucleoside triphosphate + Pyruvate <=> NDP + Phosphoenolpyruvate (R02320, EC 2.7.1.40). Catalysed by pyruvate kinase: Sbal117_2366.
- Oxaloacetate => Pyruvate. Oxaloacetate + 2 Sodium cation <=> Pyruvate + CO2 + 2 Sodium cation (R12212, EC 7.2.4.2). Catalysed by oxaloacetate decarboxylase (Na+ extruding) subunit alpha: Sbal117_1128; oxaloacetate decarboxylase (Na+ extruding) subunit gamma: Sbal117_1127; carboxybiotin decarboxylase: Sbal117_1129.
- (S)-Malate <=> Fumarate. (S)-Malate <=> Fumarate + H2O (R01082, EC 4.2.1.2). Catalysed by fumarate hydratase, class I: Sbal117_2037; fumarate hydratase, class II: Sbal117_3958.
- Fumarate => Succinate. Quinone + Succinate <=> Hydroquinone + Fumarate (R02164, EC 1.3.5.1). Catalysed by succinate dehydrogenase flavoprotein subunit: Sbal117_3904, Sbal117_4094; succinate dehydrogenase iron-sulfur subunit: Sbal117_3905, Sbal117_4093; succinate dehydrogenase subunit C: Sbal117_3903, Sbal117_4095, Sbal117_4096.
- Fumarate => Succinate. Succinate + 2 Ferricytochrome c <=> Fumarate + 2 Ferrocytochrome c (R13137, EC 1.3.2.4). Catalysed by fumarate reductase (cytochrome): Sbal117_0955.
- Ethanol <=> Acetaldehyde. Ethanol + NADP+ <=> Acetaldehyde + NADPH + H+ (R00746, EC 1.1.1.2). Catalysed by alcohol dehydrogenase (NADP+): Sbal117_0773.
- Acetaldehyde <=> Acetyl-CoA. Acetaldehyde + CoA + NAD+ <=> Acetyl-CoA + NADH + H+ (R00228, EC 1.2.1.10). Catalysed by acetaldehyde dehydrogenase / alcohol dehydrogenase: Sbal117_2041.
- Acetaldehyde <=> Acetate. Acetaldehyde + NADP+ + H2O <=> Acetate + NADPH + H+ (R00711, EC 1.2.1.-). Catalysed by aldehyde dehydrogenase: Sbal117_0350.
- Ethanol <=> Acetaldehyde. Ethanol + NAD+ <=> Acetaldehyde + NADH + H+ (R00754, EC 1.1.1.1). Catalysed by S-(hydroxymethyl)glutathione dehydrogenase / alcohol dehydrogenase: Sbal117_2554; acetaldehyde dehydrogenase / alcohol dehydrogenase: Sbal117_2041; alcohol dehydrogenase: Sbal117_1425.
- (R)-S-Lactoylglutathione => (R)-Lactate. (R)-S-Lactoylglutathione + H2O <=> Glutathione + (R)-Lactate (R01736, EC 3.1.2.6). Catalysed by hydroxyacylglutathione hydrolase: Sbal117_2113, Sbal117_2870.
- (R)-S-Lactoylglutathione <=> Methylglyoxal. (R)-S-Lactoylglutathione <=> Glutathione + Methylglyoxal (R02530, EC 4.4.1.5). Catalysed by lactoylglutathione lyase: Sbal117_2393.

Compounds on the reference map, across all species
Pyruvate; Acetyl-CoA; Acetate; Oxaloacetate; Succinate; Formate; Thiamin diphosphate; Phosphoenolpyruvate; Malonyl-CoA; Acetaldehyde; Fumarate; (S)-Malate; (S)-Lactate; Acetyl phosphate; (R)-Lactate; Acetoacetyl-CoA; (S)-Lactaldehyde; Ethanol; Methylglyoxal; (R)-Lactaldehyde; (R)-2-Hydroxybutane-1,2,4-tricarboxylate; (R)-2-Ethylmalate; alpha-Isopropylmalate; Acetylenedicarboxylate; (R)-S-Lactoylglutathione; 2-Hydroxyethylenedicarboxylate; 2-(alpha-Hydroxyethyl)thiamine diphosphate; Acetyl adenylate; 2-Propylmalate; Enzyme N6-(lipoyl)lysine; Enzyme N6-(dihydrolipoyl)lysine; [Dihydrolipoyllysine-residue acetyltransferase] S-acetyldihydrolipoyllysine

The pathway described above: Pyruvate metabolism - Shewanella baltica OS117
KEGG pathway sbs00620
Class: Metabolism > Carbohydrate metabolism

Modules complete in this genome
- Phosphate acetyltransferase-acetate kinase pathway, acetyl-CoA => acetate (M00579)
- CAM (Crassulacean acid metabolism), dark (M00168)
- Pyruvate oxidation, pyruvate => acetyl-CoA (M00307)

Related pathways
- Glycolysis / Gluconeogenesis; Citrate cycle (TCA cycle); Fatty acid biosynthesis; Alanine, aspartate and glutamate metabolism; Glycine, serine and threonine metabolism; Valine, leucine and isoleucine biosynthesis; Lysine biosynthesis; Glyoxylate and dicarboxylate metabolism; Propanoate metabolism; Butanoate metabolism; Nicotinate and nicotinamide metabolism
